One subsystem of workspaceWorkingMsiModel25Aug (franciscozorrilla/Chalmers-iGEM2018), a genome-scale metabolic model of an organism or community that the file does not name: 35 reactions.

- LacCer pool + UDP-N-acetylglucosamine => lc3Cer + UDP in the system. Lactosylceramide 1, 3-N-Acetyl-Beta-D-Glucosaminyltransferase (EC 2.4.1.206), no gene assigned.
- lc3Cer + UDP-galactose => lc4Cer + UDP in the system. Glucosaminylgalactosylglucosylceramide Beta-Galactosyltransferase (EC 2.4.1.-, 2.4.1.86), no gene assigned.
- GDP-L-fucose + lc4Cer => GDP + IV2Fuc-Lc4Cer in the system. Galactoside 2-Alpha-L-Fucosyltransferase (EC 2.4.1.69), no gene assigned.
- IV2Fuc-Lc4Cer + UDP-N-acetyl-D-galactosamine => type I A glycolipid + UDP in the system. HMR 0867 (EC 2.4.1.40), no gene assigned.
- GDP-L-fucose + type I A glycolipid => fucacgalfucgalacglcgalgluside heparan sulfate + GDP in the system. 3-Galactosyl-N-Acetylglucosaminide 4-Alpha-L-Fucosyltransferase (EC 2.4.1.65), no gene assigned.
- lc4Cer + UDP-galactose => G00038 + UDP in the system. HMR_0865 (EC 2.4.1.87), no gene assigned.
- G00038 + GDP-L-fucose => GDP + type I B glycolipid in the system. HMR_0866 (EC 2.4.1.69), no gene assigned.
- G00040 + GDP <=> GDP-L-fucose + type I B glycolipid in the system. 3-Galactosyl-N-Acetylglucosaminide 4-Alpha-L-Fucosyltransferase (EC 2.4.1.65), no gene assigned.
- GDP-L-fucose + paragloboside => GDP + IV2Fuc-nLc4Cer in the system. HMR_0883 (EC 2.4.1.69), no gene assigned.
- IV2Fuc-nLc4Cer + UDP-N-acetyl-D-galactosamine => type II A antigen + UDP in the system. HMR_0884 (EC 2.4.1.40), no gene assigned.
- type II A antigen + UDP-galactose => G00057 + UDP in the system. HMR_0885 (EC 2.4.1.-), no gene assigned.
- G00057 + GDP-L-fucose => GDP + type III H glycolipid in the system. HMR_0886 (EC 2.4.1.69), no gene assigned.
- GDP-L-fucose + nLc8Cer => G00084 + GDP in the system. HMR_0893 (EC 2.4.1.152), no gene assigned.
- G00084 + GDP-L-fucose => G00085 + GDP in the system. HMR_0894 (EC 2.4.1.-), no gene assigned.
- G00085 + GDP-L-fucose => G00086 + GDP in the system. HMR_0895 (EC 2.4.1.-), no gene assigned.
- GDP-L-fucose + nLc6Cer => GDP + VI2Fuc-nLc6 in the system. HMR_0898 (EC 2.4.1.69), no gene assigned.
- GDP-L-fucose + VI2Fuc-nLc6 => G00081 + GDP in the system. HMR_0899 (EC 2.4.1.152), no gene assigned.
- G00081 + GDP-L-fucose => G00082 + GDP in the system. HMR_0900 (EC 2.4.1.-), no gene assigned.
- UDP-N-acetyl-D-galactosamine + VI2Fuc-nLc6 => G00072 + UDP in the system. HMR_0902 (EC 2.4.1.40), no gene assigned.
- G00072 + UDP-galactose => G00073 + UDP in the system. HMR_0903 (EC 2.4.1.-), no gene assigned.
- G00073 + GDP-L-fucose => G00074 + GDP in the system. HMR_0904 (EC 2.4.1.69), no gene assigned.
- GDP-L-fucose + iso-nLc8Cer => GDP + monofucosyllactoisooctaosylceramide in the system. Galactoside 2-Alpha-L-Fucosyltransferase (EC 2.4.1.69), no gene assigned.
- GDP-L-fucose + monofucosyllactoisooctaosylceramide => G00079 + GDP in the system. Galactoside 2-Alpha-L-Fucosyltransferase (EC 2.4.1.69), no gene assigned.
- GDP-L-fucose + nLc6Cer => GDP + III3Fuc-nLc6Cer in the system. 4-Galactosyl-N-Acetylglucosaminide 3-Alpha-L-Fucosyltransferase (EC 2.4.1.-), no gene assigned.
- lc3Cer + UDP-galactose => paragloboside + UDP in the system. HMR 0875 (EC 2.4.1.-), no gene assigned.
- CMP-N-acetylneuraminate + paragloboside => CMP + sialyl-3-paragloboside in the system. Neolactotetraosylceramide Alpha-2, 3-Sialyltransferase (EC 2.4.99.10), no gene assigned.
- CMP-N-acetylneuraminate + sialyl-3-paragloboside => 3,8-LD1 + CMP in the system. Alpha-N-Acetylneuraminate Alpha-2, 8-Sialyltransferase (EC 2.4.99.8), no gene assigned.
- paragloboside + UDP-N-acetylglucosamine => nLc5Cer + UDP in the system. N-Acetyllactosaminide Beta-1, 3-N-Acetylglucosaminyltransferase (EC 2.4.1.149, 2.4.1.163), no gene assigned.
- nLc5Cer + UDP-galactose => nLc6Cer + UDP in the system. HMR 0890 (EC 2.4.1.-), no gene assigned.
- nLc6Cer + UDP-N-acetylglucosamine => nLc7Cer + UDP in the system. HMR_0891 (EC 2.4.1.149), no gene assigned.
- nLc7Cer + UDP-galactose => nLc8Cer + UDP in the system. HMR_0892 (EC 2.4.1.-), no gene assigned.
- nLc6Cer + UDP-N-acetylglucosamine => G00077 + UDP in the system. HMR 0906 (EC 2.4.1.150), no gene assigned.
- G00077 + UDP-galactose => iso-nLc8Cer + UDP in the system. HMR 0907 (EC 2.4.1.-), no gene assigned.
- CMP-N-acetylneuraminate + nLc6Cer => CMP + VI3NeuAc-nLc6Cer in the system. HMR 0910 (EC 2.4.99.10), no gene assigned.
- sphingosine + UDP-galactose <=> psychosine + UDP in the system. UDP-Alpha-D-Galactose:Sphingosine 1-Beta-Galactosyltransferase (EC 2.4.1.23), no gene assigned.

Subsystem: Glycosphingolipid biosynthesis-lacto and neolacto series